AGORA2 Enterococcus faecium UAA950: genome-scale metabolic model of Enterococcus faecium UAA950 (version 2.01)
AGORA2 reconstructs the metabolism of human-associated microbes: drafts from KBase/ModelSEED refined with the DEMETER pipeline (Heinken et al. 2023, PMID 36658342).

The model has 1077 reactions, 952 metabolites and 755 genes. Metabolites by compartment: cytosol 802, extracellular space 150.

Subsystems (reactions, genes):
- Exchange/demand reaction: 163, 117
- Transport, extracellular: 158, 185
- Glycerophospholipid metabolism: 112, 20
- Fatty acid synthesis: 101, 6
- Cell wall biosynthesis: 57, 26
- Nucleotide interconversion: 57, 31
- Glycolysis/gluconeogenesis: 29, 42
- Pentose phosphate pathway: 24, 22
- Pyrimidine synthesis: 22, 15
- Ubiquinone and other terpenoid-quinone biosynthesis: 19, 2
- Pyruvate metabolism: 18, 21
- Peptide metabolism: 18, 3
- Arginine and proline metabolism: 12, 13
- Methionine and cysteine metabolism: 12, 17
- Terpenoid backbone biosynthesis: 12, 5
- Pentose and glucuronate interconversions: 11, 12
- Aminosugar metabolism: 11, 11
- CoA synthesis: 11, 11
- Purine synthesis: 11, 12
- Phenylalanine metabolism: 11, 14
- Folate metabolism: 11, 14
- Fructose and mannose metabolism: 11, 11
- Galactose metabolism: 10, 16
- NAD metabolism: 10, 8
- Starch and sucrose metabolism: 9, 10
- Glycine, serine, alanine, and threonine metabolism: 8, 8
- Lysine metabolism: 7, 7
- Purine catabolism: 7, 6
- Valine, leucine, and isoleucine metabolism: 7, 4
- Plant polysaccharide degradation: 7, 4
- Pyrimidine catabolism: 7, 6
- Citric acid cycle: 7, 6
- Vitamin B12 metabolism: 6, 0
- Alanine and aspartate metabolism: 6, 8
- Reactions with no subsystem: 6, 6
- Tyrosine metabolism: 5, 8
- Glutamate metabolism: 5, 5
- Squalene and cholesterol synthesis: 5, 5
- Thiamine metabolism: 5, 6
- Propanoate metabolism: 4, 4
- Nucleotide salvage pathway: 4, 4
- Glutathione metabolism: 4, 5
- Drug metabolism: 4, 2
- Cholesterol metabolism: 4, 4
- Vitamin B6 metabolism: 4, 5
- Vitamin B2 metabolism: 4, 6
- Bile acid metabolism: 4, 3
- Glyoxylate and dicarboxylate metabolism: 3, 2
- Inositol phosphate metabolism: 3, 1
- ROS detoxification: 3, 3
- Benzoate degradation: 2, 2
- Butanoate metabolism: 2, 1
- Fatty acid oxidation: 2, 3
- Nucleotide sugar metabolism: 2, 3
- Urea cycle: 2, 1
- Phosphonate and phosphinate metabolism: 1, 1
- Ascorbate and aldarate metabolism: 1, 1
- Beta-alanine metabolism: 1, 1
- Biotin metabolism: 1, 3
- Heme synthesis: 1, 1
- Heparan sulfate degradation: 1, 2
- tRNA Charging: 1, 1
- Miscellaneous: 1, 0
- Histidine metabolism: 1, 1
- Selenoamino acid metabolism: 1, 1
- Biosynthesis of siderophore group nonribosomal peptides: 1, 2
- Aminophosphonate metabolism: 1, 2
- Oxidative phosphorylation: 1, 1
- Lipoate metabolism: 1, 1
- Lipopolysaccharide biosynthesis: 1, 1
- Others: 1, 1
- Sulfur metabolism: 1, 2
- Unassigned: 1, 3